One subsystem of Model Exported from COBRA Toolbox (emilpaulitz/PCM), a genome-scale metabolic model of an organism or community that the file does not name: 6 reactions and 2 genes.

1. violaxanthin-neoxanthin isomerase (epoxide-opening), EC 5.3.99.9
   Violaxanthin + 0.448082 prot_standard => neoxanthin  (chloroplast)

2. violaxanthin-neoxanthin isomerase (epoxide-opening) (reversible), EC 5.3.99.9
   neoxanthin + 0.448082 prot_standard => Violaxanthin  (chloroplast)

3. rxn04758, EC 1.14.15.24
   neoxanthin + 17.5666 prot_G01100 => 9'-cis-Neoxanthin  (chloroplast)
   Genes: ATAre_2_4G32520

4. R06949 (reversible), EC 1.14.15.24
   9'-cis-Neoxanthin + 17.5666 prot_G01100 => neoxanthin  (chloroplast)
   Genes: ATAre_2_4G32520

5. rxn04758, EC 1.14.15.24
   neoxanthin + 0.413343 prot_G01242 => 9'-cis-Neoxanthin  (chloroplast)
   Genes: ATAre_2_5G50920

6. R06949 (reversible), EC 1.14.15.24
   9'-cis-Neoxanthin + 0.413343 prot_G01242 => neoxanthin  (chloroplast)
   Genes: ATAre_2_5G50920

Subsystem: MetaCyc:neoxanthin biosynthesis